lgmodiMM904_NADcorrected_1127_MTHFDi (tlawrence3/Tasmanian-Devil): Fatty Acid Metabolism
Organism: Saccharomyces cerevisiae S288C
13 reactions and 13 genes.
The model file names no subsystems; reactions are grouped by the subsystem or pathway that their identifiers have in BiGG, VMH, KEGG or MetaCyc, so a group may be only a fragment of its pathway.

1. Carnitine O acetyltransferase  reverse direction  peroxisomal, EC 2.3.1.7
   Acetyl_CoA + L_Carnitine ⇌ O_Acetylcarnitine + Coenzyme_A  (peroxisome)
   Genes: CAT2

2. Palmitoyl CoA desaturase  n C160CoA   n C161CoA, EC 1.14.19.1
   H + Nicotinamide adenine dinucleotide phosphate reduced + O2 + Palmitoyl CoA n C160CoA → 2 H2O + Hexadecenoyl CoA n C161CoA + NADP+  (cytosol)
   Genes: OLE1

3. Stearoyl CoA desaturase  n C180CoA   n C181CoA, EC 1.14.19.1
   H + Nicotinamide adenine dinucleotide phosphate reduced + O2 + Stearoyl CoA n C180CoA → 2 H2O + NADP+ + Octadecenoyl CoA n C181CoA  (cytosol)
   Genes: OLE1

4. Fatty acid synthase  n C80   lumped reaction, EC 2.3.1.85
   Acetyl_CoA + 8 H + 3 Malonyl_CoA + 6 Nicotinamide adenine dinucleotide phosphate reduced → 3 CO2 + 4 Coenzyme_A + 2 H2O + 6 NADP+ + octanoate n C80  (cytosol)
   Genes: ACB1 and ACC1 and (FAS1 and FAS2)

5. Fatty acid synthase  n C100, EC 2.3.1.85
   3 H + Malonyl_CoA + 2 Nicotinamide adenine dinucleotide phosphate reduced + octanoate n C80 → CO2 + Coenzyme_A + Decanoate n C100 + H2O + 2 NADP+  (cytosol)
   Genes: ACB1 and ACC1 and (FAS1 and FAS2)

6. Fatty acid synthase  n C120, EC 2.3.1.85
   Decanoate n C100 + 3 H + Malonyl_CoA + 2 Nicotinamide adenine dinucleotide phosphate reduced → CO2 + Coenzyme_A + Dodecanoate n C120 + H2O + 2 NADP+  (cytosol)
   Genes: ACB1 and ACC1 and (FAS1 and FAS2)

7. Fatty acid synthase  n C140, EC 2.3.1.85
   Dodecanoate n C120 + 3 H + Malonyl_CoA + 2 Nicotinamide adenine dinucleotide phosphate reduced → CO2 + Coenzyme_A + H2O + 2 NADP+ + tetradecanoate n C140  (cytosol)
   Genes: ACB1 and ACC1 and (FAS1 and FAS2)

8. Fatty acid synthase  n C160, EC 2.3.1.85
   3 H + Malonyl_CoA + 2 Nicotinamide adenine dinucleotide phosphate reduced + tetradecanoate n C140 → CO2 + Coenzyme_A + H2O + Hexadecanoate n C160 + 2 NADP+  (cytosol)
   Genes: ACB1 and ACC1 and (FAS1 and FAS2)

9. Fatty acid synthase  n C180, EC 2.3.1.85
   3 H + Hexadecanoate n C160 + Malonyl_CoA + 2 Nicotinamide adenine dinucleotide phosphate reduced → CO2 + Coenzyme_A + H2O + 2 NADP+ + octadecanoate n C180  (cytosol)
   Genes: ACB1 and ACC1 and (FAS1 and FAS2)

10. Fatty acid synthase  n C181
   4 H + Hexadecanoate n C160 + Malonyl_CoA + 3 Nicotinamide adenine dinucleotide phosphate reduced + O2 → CO2 + Coenzyme_A + 3 H2O + 3 NADP+ + octadecenoate n C181  (cytosol)
   Genes: ELO1

11. Fatty acid synthase  n C161
   4 H + Malonyl_CoA + 3 Nicotinamide adenine dinucleotide phosphate reduced + O2 + tetradecanoate n C140 → CO2 + Coenzyme_A + 3 H2O + Hexadecenoate n C161 + 3 NADP+  (cytosol)
   Genes: ELO1

12. Malonyl CoA ACP transacylase  mitochondrial, EC 2.3.1.-, 2.3.1.0, 2.3.1.39
   acyl carrier protein + Malonyl_CoA ⇌ Coenzyme_A + Malonyl acyl carrier protein  (mitochondrion)
   Genes: ACP1 and CEM1 and HTD2 and MCT1 and ETR1 and OAR1

13. Carnitine O aceyltransferase  mitochondrial, EC 2.3.1.7
   O_Acetylcarnitine + Coenzyme_A ⇌ Acetyl_CoA + L_Carnitine  (mitochondrion)
   Genes: CAT2